Lysine biosynthesis in an organism or community that the file does not name
Subsystem of MEint11576 (celawson87/reverseEcology), a genome-scale metabolic model of an organism or community that the file does not name. It holds 4 reactions and 4 genes.
The model file names no subsystems; reactions are grouped by the subsystem or pathway that their identifiers have in BiGG, VMH, KEGG or MetaCyc, so a group may be only a fragment of its pathway.

reaction | equation | compartment | EC | gene rule | PMID
LL-2,6-Diaminoheptanedioate 2-epimerase | LL-2,6-Diaminopimelate <=> meso-2,6-Diaminopimelate | cytosol | 5.1.1.7 | MEint11576_CDS_1823 | -
UDP-N-acetylmuramoyl-L-alanyl-D-glutamate:meso-2,6- | ATP + meso-2,6-Diaminopimelate + UDP-N-acetylmuramoyl-L-alanyl-D-glutamate => ADP + Phosphate + H+ + UDP-N-acetylmuramoyl-L-alanyl-D-gamma-glutamyl-meso-2-6-diaminopimelate | cytosol | 6.3.2.13 | MEint11576_CDS_9 | -
meso-2,6-Diaminoheptanedioate carboxy-lyase | H+ + meso-2,6-Diaminopimelate => CO2 + L-Lysine | cytosol | 4.1.1.20 | MEint11576_CDS_1782 | -
Succinyl-CoA:2,3,4,5-tetrahydropyridine-2,6-dicarboxylate | CoA + N-Succinyl-L-2-amino-6-oxopimelate => H2O + Succinyl-CoA + tetrahydrodipicolinate | cytosol | 2.3.1.117 | MEint11576_CDS_2267 | -